Lactobacillus brevis strain NPS-QW-145 (Tjmoutinho/Lactobacillus): Drug metabolism - cytochrome P450
Organism: Levilactobacillus brevis
3 reactions and 5 genes.
The model file names no subsystems; reactions are grouped by the subsystem or pathway that their identifiers have in BiGG, VMH, KEGG or MetaCyc, so a group may be only a fragment of its pathway.

1. 4-hydroxy-5-phenyltetrahydro-1,3-oxazin-2-one:NAD+ oxidoreductase (rxn11838_c), EC 1.1.1.1
   NAD + 4-Hydroxy-5-phenyltetrahydro-1,3-oxazin-2-one ⇌ NADH + H+ + 5-Phenyl-1,3-oxazinane-2,4-dione  (cytosol)
   Genes: 1580__SBML_DOTBSBML_DOT__peg_._1264 or 1580__SBML_DOTBSBML_DOT__peg_._1414 or 1580__SBML_DOTBSBML_DOT__peg_._208 or 1580__SBML_DOTBSBML_DOT__peg_._412 or 1580__SBML_DOTBSBML_DOT__peg_._558

2. alcophosphamide:NAD+ oxidoreductase (rxn11809_c), EC 1.1.1.1
   NADH + H+ + Aldophosphamide ⇌ NAD + Alcophosphamide  (cytosol)
   Genes: 1580__SBML_DOTBSBML_DOT__peg_._1264 or 1580__SBML_DOTBSBML_DOT__peg_._1414 or 1580__SBML_DOTBSBML_DOT__peg_._208 or 1580__SBML_DOTBSBML_DOT__peg_._412 or 1580__SBML_DOTBSBML_DOT__peg_._558

3. 2-phenyl-1,3-propanediol monocarbamate:NAD+ oxidoreductase (rxn11834_c), EC 1.1.1.1
   NAD + 2-Phenyl-1,3-propanediol monocarbamate ⇌ NADH + H+ + 3-Carbamoyl-2-phenylpropionaldehyde  (cytosol)
   Genes: 1580__SBML_DOTBSBML_DOT__peg_._1264 or 1580__SBML_DOTBSBML_DOT__peg_._1414 or 1580__SBML_DOTBSBML_DOT__peg_._208 or 1580__SBML_DOTBSBML_DOT__peg_._412 or 1580__SBML_DOTBSBML_DOT__peg_._558